AGORA2 Escherichia coli 95 0083: Pyrimidine synthesis
Organism: Escherichia coli 95 0083
23 reactions and 22 genes.

1. Carbamoyl-Phosphate Synthase (Glutamine-Hydrolysing) (CBPS), EC 6.3.5.5
   2 ATP + L-glutamine + H2O + Bicarbonate -> 2 ADP + Carbamoyl phosphate + L-glutamate + 2 H+ + phosphate  (cytosol)
   Genes: 1051346.3.69_4.peg or 1051346.3.70_1.peg
   Rhea 18636; KEGG R00575; MetaNetX MNXR96485

2. aspartate carbamoyltransferase (ASPCT), EC 2.1.3.2
   L-aspartate + Carbamoyl phosphate -> N-Carbamoyl-L-aspartate + H+ + phosphate  (cytosol)
   Genes: 1051346.3.4981_5.peg
   Rhea 20016; KEGG R01397; MetaNetX MNXR96080

3. Dihydroorotase (DHORTS), EC 3.5.2.3
   (S)-dihydroorotate + H2O <-> N-Carbamoyl-L-aspartate + H+  (cytosol)
   Genes: 1051346.3.1454_6.peg
   Rhea 24299; KEGG R01993; MetaNetX MNXR97428

4. CTP Synthase (Glutamine) (CTPS2), EC 6.3.4.2
   ATP + L-glutamine + H2O + UTP -> ADP + CTP + L-glutamate + 2 H+ + phosphate  (cytosol)
   Genes: 1051346.3.3412_19.peg
   Rhea 26429; KEGG R00573; MetaNetX MNXR96945

5. dihydoorotic acid dehydrogenase (quinone8) (DHORD2), EC 1.3.5.2
   (S)-dihydroorotate + Ubiquinone-8 -> Orotate + Ubiquinol-8  (cytosol)
   Genes: 1051346.3.1086_12.peg
   MetaNetX MNXR68704

6. Orotidine-5-phosphate pyrophosphate phosphoribosyltransferase (OROTPT), EC 2.4.2.10
   Orotate + 5-Phospho-alpha-D-ribose 1-diphosphate -> Orotidine 5-phosphate + Diphosphate  (cytosol)
   Genes: 1051346.3.4306_13.peg
   MetaNetX MNXR69599

7. Orotidine-5-Phosphate Decarboxylase (OMPDC), EC 4.1.1.23
   H+ + Orotidine 5-phosphate -> CO2 + UMP  (cytosol)
   Genes: 1051346.3.1763_14.peg
   Rhea 11599; KEGG R00965; MetaNetX MNXR102190

8. dihydroorotic acid (menaquinone-8) (DHORD5), EC 1.3.5.2
   (S)-dihydroorotate + Menaquinone 8 -> Menaquinol 8 + Orotate  (cytosol)
   Genes: 1051346.3.1086_12.peg
   MetaNetX MNXR26702

9. Uridine Kinase (ATP:Uridine) (URIK1), EC 2.7.1.213, 2.7.1.48
   ATP + Uridine -> ADP + H+ + UMP  (cytosol)
   Genes: EC950083_RS12050 or WP_001295424.1 or (WP_000808389.1 or EC950083_RS08275)
   KEGG R00964; MetaNetX MNXR105162

10. cytidine kinase (dCTP:Cytidine) (URIK10), EC 2.7.1.48
   Cytidine + dCTP -> CMP + dCDP + H+  (cytosol)
   Genes: EC950083_RS12050 or (WP_000808389.1 or EC950083_RS08275)
   MetaNetX MNXR73903

11. cytidine kinase (dUTP:Cytidine) (URIK11), EC 2.7.1.48
   Cytidine + dUTP -> CMP + dUDP + H+  (cytosol)
   Genes: EC950083_RS12050 or (EC950083_RS08275 or WP_000808389.1)
   MetaNetX MNXR73904

12. cytidine kinase (dATP:Cytidine) (URIK12), EC 2.7.1.48
   Cytidine + dATP -> CMP + dADP + H+  (cytosol)
   Genes: EC950083_RS12050 or (WP_000808389.1 or EC950083_RS08275)
   MetaNetX MNXR59265

13. cytidine kinase (dGTP:Cytidine) (URIK13), EC 2.7.1.48
   Cytidine + dGTP -> CMP + dGDP + H+  (cytosol)
   Genes: EC950083_RS12050 or (WP_000808389.1 or EC950083_RS08275)
   MetaNetX MNXR73843

14. cytidine kinase (dTTP:Cytidine) (URIK14), EC 2.7.1.48
   Cytidine + dTTP -> CMP + dTDP + H+  (cytosol)
   Genes: EC950083_RS12050 or (WP_000808389.1 or EC950083_RS08275)
   MetaNetX MNXR73844

15. uridine kinase (GTP:Uridine) (URIK2), EC 2.7.1.48
   GTP + Uridine -> GDP + H+ + UMP  (cytosol)
   Genes: EC950083_RS12050 or WP_001295424.1 or (WP_000808389.1 or EC950083_RS08275)
   KEGG R00968; MetaNetX MNXR105163

16. uridine kinase (ITP:Uridine) (URIK3), EC 2.7.1.48
   ITP(3-) + Uridine -> H+ + IDP(3-) + UMP  (cytosol)
   Genes: EC950083_RS12050 or WP_001295424.1 or (EC950083_RS08275 or WP_000808389.1)
   KEGG R00970; MetaNetX MNXR105164

17. uridine kinase (UTP:Uridine) (URIK4), EC 2.7.1.48
   Uridine + UTP -> H+ + UDP + UMP  (cytosol)
   Genes: EC950083_RS12050 or (EC950083_RS08275 or WP_000808389.1)
   MetaNetX MNXR73712

18. uridine kinase (dCTP:Uridine) (URIK5), EC 2.7.1.48
   dCTP + Uridine -> dCDP + H+ + UMP  (cytosol)
   Genes: EC950083_RS12050 or (EC950083_RS08275 or WP_000808389.1)
   MetaNetX MNXR73895

19. uridine kinase (dUTP:Uridine) (URIK6), EC 2.7.1.48
   dUTP + Uridine -> dUDP + H+ + UMP  (cytosol)
   Genes: EC950083_RS12050 or (EC950083_RS08275 or WP_000808389.1)
   MetaNetX MNXR73896

20. uridine kinase (dATP:Uridine) (URIK7), EC 2.7.1.48
   dATP + Uridine -> dADP + H+ + UMP  (cytosol)
   Genes: EC950083_RS12050 or (WP_000808389.1 or EC950083_RS08275)
   MetaNetX MNXR59266

21. uridine kinase (dGTP:Uridine) (URIK8), EC 2.7.1.48
   dGTP + Uridine -> dGDP + H+ + UMP  (cytosol)
   Genes: EC950083_RS12050 or (EC950083_RS08275 or WP_000808389.1)
   MetaNetX MNXR73814

22. uridine kinase (dTTP:Uridine) (URIK9), EC 2.7.1.48
   dTTP + Uridine -> dTDP + H+ + UMP  (cytosol)
   Genes: EC950083_RS12050 or (WP_000808389.1 or EC950083_RS08275)
   MetaNetX MNXR73845

23. yUMP synthetase (YUMPS), EC 4.2.1.70
   alpha-D-Ribose 5-phosphate + uracil <-> H2O + Pseudouridine 5-phosphate  (cytosol)
   Genes: (EC950083_RS06425 and EC950083_RS10505) or (EC950083_RS15790 and EC950083_RS16590 and (WP_000846342.1 or EC950083_RS16960) and (WP_000079092.1 or EC950083_RS0125580) and EC950083_RS22930 and EC950083_RS11345)
   MetaNetX MNXR70083